AGORA2 Streptococcus pneumoniae GA62331: Thiamine metabolism
Organism: Streptococcus pneumoniae GA62331
9 reactions and 12 genes.

reaction | equation | compartment | EC | gene rule | PMID
THII: tRNA uracil 4-sulfurtransferase | Adenylyl-[ThiS protein] + S-sulfanylcysteine-[IscS protein] + NADPH ⇌ AMP + HS-[IscS protein] + NADP+ + Thiocarboxy-[ThiS protein] | cytosol | - | 1131630.3.926_15.peg | -
THZPSN: thiazole phosphate synthesis | ATP + L-cysteine + 1-deoxy-D-xylulose 5-phosphate + L-tyrosine → 4-Hydroxy-benzyl alcohol + 4-Methyl-5-(2-phosphoethyl)-thiazole + L-alanine + AMP + CO2 + H2O + H+ + Diphosphate | cytosol | - | unknown genes and CN35_RS08645 and unknown genes | -
TMPPP: thiamine-phosphate diphosphorylase | 2-Methyl-4-amino-5-hydroxymethylpyrimidine diphosphate + 4-Methyl-5-(2-phosphoethyl)-thiazole + H+ → Diphosphate + Thiamin monophosphate | cytosol | 2.5.1.3 | CN35_RS06885 or CN35_RS06920 | -
TMPPP_1: Thiamine-phosphate diphosphorylase | 2-Methyl-4-amino-5-hydroxymethylpyrimidine diphosphate + 4-Methyl-5-[2-(phosphonooxy)ethyl]-1,3-thiazole-2-carboxylate + 2 H+ ⇌ CO2 + Diphosphate + Thiamin monophosphate | cytosol | - | 1131630.3.745_5.peg or 1131630.3.753_5.peg | -
TMDPK: Thiamin Pyrophosphokinase (Ec 2.7.6.2) | ATP + Thiamin → AMP + H+ + Thiamine diphosphate | cytosol | 2.7.6.2 | CN35_RS13055 | -
TMN: thiaminase | H2O + Thiamin → 4-Amino-5-hydroxymethyl-2-methylpyrimidine + 4-Methyl-5-(2-hydroxyethyl)-thiazole + H+ | cytosol | 3.5.99.2 | CN35_RS06905 | -
HMPK1: hydroxymethylpyrimidine kinase (ATP) | 4-Amino-5-hydroxymethyl-2-methylpyrimidine + ATP → 4-Amino-2-methyl-5-phosphomethylpyrimidine + ADP + H+ | cytosol | 2.7.1.49 | CN35_RS06925 | -
PMPK: phosphomethylpyrimidine kinase | 4-Amino-2-methyl-5-phosphomethylpyrimidine + ATP → 2-Methyl-4-amino-5-hydroxymethylpyrimidine diphosphate + ADP | cytosol | 2.7.4.7 | 1131630.3.754_18.peg | -
HETZK: hydroxyethylthiazole kinase | 4-Methyl-5-(2-hydroxyethyl)-thiazole + ATP → 4-Methyl-5-(2-phosphoethyl)-thiazole + ADP + H+ | cytosol | 2.7.1.50 | CN35_RS06880 or CN35_RS06915 | -

Genes: CN35_RS06880, CN35_RS06915, CN35_RS06925, 1131630.3.754_18.peg, 1131630.3.926_15.peg, CN35_RS08645, CN35_RS13055, CN35_RS06905, CN35_RS06885, CN35_RS06920, 1131630.3.745_5.peg, 1131630.3.753_5.peg